One subsystem of AGORA2 Bifidobacterium animalis subsp lactis HN019, a genome-scale metabolic model of Bifidobacterium animalis subsp lactis HN019, version 2.01: 13 reactions and 4 genes.

1. Fatty-Acid- Coenzyme A Ligase (Tetradecanoate), EC 6.2.1.3
   ATP + CoA + tetradecanoate (n-C14:0) → AMP + Diphosphate + Tetradecanoyl-CoA (n-C14:0CoA)  (cytosol)
   Genes: BIFLAC_RS02230 or BIFLAC_RS01780 or BIFLAC_RS04315 or BIFLAC_RS01125

2. C160 Fatty Acid Activation, EC 6.2.1.3
   ATP + CoA + Hexadecanoate (n-C16:0) → AMP + Palmitoyl-CoA (n-C16:0CoA) + Diphosphate  (cytosol)
   Genes: BIFLAC_RS01125 or BIFLAC_RS04315 or BIFLAC_RS01780 or BIFLAC_RS02230

3. Fatty-Acid- Coenzyme A Ligase (Hexadecenoate)
   ATP + CoA + Hexadecenoate (n-C16:1) ⇌ AMP + Hexadecenoyl-CoA (n-C16:1CoA) + Diphosphate  (cytosol)
   Genes: BIFLAC_RS01780 or BIFLAC_RS04315 or BIFLAC_RS02230 or BIFLAC_RS01125

4. C180 Fatty Acid Activation, EC 6.2.1.3
   ATP + CoA + octadecanoate (n-C18:0) → AMP + Diphosphate + Stearoyl-CoA (n-C18:0CoA)  (cytosol)
   Genes: BIFLAC_RS01125 or BIFLAC_RS02230 or BIFLAC_RS01780 or BIFLAC_RS04315

5. C181 Fatty Acid Activation, EC 6.2.1.3
   ATP + CoA + octadecenoate (n-C18:1) → AMP + Octadecenoyl-CoA (n-C18:1CoA) + Diphosphate  (cytosol)
   Genes: BIFLAC_RS01780 or BIFLAC_RS04315 or BIFLAC_RS02230 or BIFLAC_RS01125

6. fatty-acid--CoA ligase (ANTEISO15), EC 6.2.1.3
   ATP + CoA + Fatty acid (Anteiso-C15:0) ⇌ fa4coa,Anteiso-C15:0 CoA Anteisopentadecanoyl-CoA + AMP + Diphosphate  (cytosol)
   Genes: BIFLAC_RS01125 or BIFLAC_RS01780 or BIFLAC_RS04315 or BIFLAC_RS02230

7. fatty-acid--CoA ligase (ISO14), EC 6.2.1.3
   ATP + CoA + Fatty acid (Iso-C14:0) ⇌ AMP + fa1coa,Iso-C14:0 CoA Isotetradecanoyl-CoA + Diphosphate  (cytosol)
   Genes: BIFLAC_RS01125 or BIFLAC_RS02230 or BIFLAC_RS01780 or BIFLAC_RS04315

8. fatty-acid--CoA ligase (ISO15), EC 6.2.1.3
   ATP + CoA + Fatty acid (Iso-C15:0) ⇌ AMP + fa3coa,Iso-C15:0 CoA Isopentadecanoyl-CoA + Diphosphate  (cytosol)
   Genes: BIFLAC_RS01125 or BIFLAC_RS02230 or BIFLAC_RS04315 or BIFLAC_RS01780

9. fatty-acid--CoA ligase (ISO16), EC 6.2.1.3
   ATP + CoA + Fatty acid (iso-C16:0) ⇌ AMP + fa6coa,Iso-C16:0 CoA Isohexadecanoyl-CoA + Diphosphate  (cytosol)
   Genes: BIFLAC_RS02230 or BIFLAC_RS01780 or BIFLAC_RS04315 or BIFLAC_RS01125

10. b-ketoacyl synthetase (Iso-C17:0), EC 2.3.1.41
   17 H+ + Isovaleryl-CoA + 6 Malonyl-CoA + 12 NADPH → 6 CO2 + 7 CoA + Fatty acid (Iso-C17:0) + 5 H2O + 12 NADP+  (cytosol)

11. fatty-acid--CoA ligase (ISO17), EC 6.2.1.3
   ATP + CoA + Fatty acid (Iso-C17:0) ⇌ AMP + fa11coa, Iso-C17:0 CoA Isoheptadecanoyl-CoA + Diphosphate  (cytosol)
   Genes: BIFLAC_RS01125 or BIFLAC_RS02230 or BIFLAC_RS01780 or BIFLAC_RS04315

12. b-ketoacyl synthetase (Anteiso-C17:0), EC 2.3.1.41
   2-methylbutanoyl-CoA(4-) + 17 H+ + 6 Malonyl-CoA + 12 NADPH → 6 CO2 + 7 CoA + Fatty acid (Anteiso-C17:0) + 5 H2O + 12 NADP+  (cytosol)

13. fatty-acid--CoA ligase (ANTEISO17), EC 6.2.1.3
   ATP + CoA + Fatty acid (Anteiso-C17:0) ⇌ fa12coa,Anteiso-C17:0 CoA Anteisoheptadecanoyl-CoA + AMP + Diphosphate  (cytosol)
   Genes: BIFLAC_RS01125 or BIFLAC_RS02230 or BIFLAC_RS01780 or BIFLAC_RS04315

Genes: BIFLAC_RS02230, BIFLAC_RS01780, BIFLAC_RS04315, BIFLAC_RS01125

Subsystem: Fatty acid synthesis